AGORA2 Escherichia coli KTE55: Flavonoid, isoflavonoid, and polyphenol metabolism
Organism: Escherichia coli KTE55
23 reactions and 22 genes.

reaction | equation | compartment | EC | gene rule | PMID
AMZMT: S-Adenosyl-L-methionine:zymosterol C-methyltransferase | S-Adenosyl-L-methionine + zymosterol <-> S-Adenosyl-L-homocysteine + Fecosterol + H+ | cytosol | - | WP_000816232.1 or A1SI_RS06005 | -
CARTNLMT: S-Adenosyl-L-methionine: Cycloartenol Methyltransferase | S-Adenosyl-L-methionine + Cycloartenol <-> 24-Methylenecycloartanol + S-Adenosyl-L-homocysteine + H+ | cytosol | - | A1SI_RS06005 or WP_000816232.1 | -
CCLYSMT: S-Adenosyl-L-methionine:cytochrome-c-L-lysine N6-methyltransferase | Protein N6,N6-dimethyl-L-lysine + S-Adenosyl-L-methionine <-> Protein N6,N6,N6-trimethyl-L-lysine + S-Adenosyl-L-homocysteine | cytosol | - | A1SI_RS09485 | -
CLYSMT: S-Adenosyl-L-methionine:calmodulin-L-lysine N6-methyltransferase | S-Adenosyl-L-methionine + Calmodulin L-lysine <-> S-Adenosyl-L-homocysteine + Calmodulin N6-methyl-L-lysine + H+ | cytosol | - | A1SI_RS09485 | -
MDHHTMT: S-adenosyl-L-methionine:16-methoxy-2,3-dihydro-3-hydroxytabersonine N-methyltransferase | 16-Methoxy-2,3-dihydro-3-hydroxytabersonine + S-Adenosyl-L-methionine <-> S-Adenosyl-L-homocysteine + Deacetoxyvindoline + H+ | cytosol | - | WP_000805462.1 or A1SI_RS20785 | -
SMTHFMT: S-Adenosyl-L-methionine:5,7,4-trihydroxyflavone 4-O-methyltransferase | S-Adenosyl-L-methionine + Apigenin <-> Acacetin + S-Adenosyl-L-homocysteine + H+ | cytosol | - | WP_000098896.1 or A1SI_RS12510 | -
HCCOAHCLT: hydroxycinnamoyl-CoA:anthocyanidin 3,5-diglucoside 5-O-glucoside-6-O-hydroxycinnamoyltransferase | Caffeoyl-CoA + Pelargonidin 3,5-di-beta-D-glucoside <-> CoA + H+ + Pelargonidin 3-glucoside 5-caffeoylglucoside | cytosol | - | A1SI_RS01265 | -
HCCOAHCMLT: hydroxycinnamoyl-CoA:anthocyanidin 3,5-diglucoside 5-O-glucoside-6-O-hydroxycinnamoyltransferase | Caffeoyl-CoA + Delphinidin 3,5-diglucoside <-> CoA + Delphinidin 3-glucoside 5-caffoyl-glucoside + H+ | cytosol | - | A1SI_RS01265 | -
HCCOAHCT: hydroxycinnamoyl-CoA:anthocyanidin 3,5-diglucoside 5-O-glucoside-6-O-hydroxycinnamoyltransferase | 4-coumaroyl-CoA(4-) + Pelargonidin 3,5-di-beta-D-glucoside <-> Pelargonidin 3-O-beta-D-glucoside 5-O-(6-coumaroyl-beta-D-glucoside) + CoA | cytosol | - | A1SI_RS01265 | -
HCLCOAHCT: hydroxycinnamoyl-CoA:anthocyanidin 3,5-diglucoside 5-O-glucoside-6-O-hydroxycinnamoyltransferase | 4-coumaroyl-CoA(4-) + Delphinidin 3,5-diglucoside <-> Delphinidin 3-O-beta-D-glucoside 5-O-(6-coumaroyl-beta-D-glucoside) + CoA | cytosol | - | A1SI_RS01265 | -
HCMLCOAHCLT: hydroxycinnamoyl-CoA:anthocyanidin 3,5-diglucoside 5-O-glucoside-6-O-hydroxycinnamoyltransferase | Caffeoyl-CoA + Cyanin <-> Cyanidin 3-glucoside 5-caffeoylglucoside + CoA + H+ | cytosol | - | A1SI_RS01265 | -
HCMLCOAHCT: hydroxycinnamoyl-CoA:anthocyanidin 3,5-diglucoside 5-O-glucoside-6-O-hydroxycinnamoyltransferase | 4-coumaroyl-CoA(4-) + Cyanin <-> Cyanidin 3-O-beta-D-glucoside 5-O-(6-coumaroyl-beta-D-glucoside) + CoA | cytosol | - | A1SI_RS01265 | -
KVTNHHL: Kievitone-hydrate hydro-lyase | Kievitone hydrate <-> H2O + Kievitone | cytosol | - | A1SI_RS13955 | -
MBFRLAAH: 4-Methylumbelliferyl-acetate acylhydrolase | 4-Methylumbelliferyl acetate + H2O <-> Acetate + H+ + Hymecromone | cytosol | - | A1SI_RS18485 or WP_000801795.1 | -
MCOAMT: Malonyl-CoA:anthranilate N-malonyltransferase | anthranilate + Malonyl-CoA <-> CoA + N-Malonylanthranilate | cytosol | - | WP_001186656.1 or A1SI_RS20635 | -
MNDLTOR: (R)-mandelate:NAD+ 2-oxidoreductase | NAD+ + (R)-Mandelate <-> Benzoylformate + H+ + NADH | cytosol | - | A1SI_RS02765 or WP_001289178.1 or WP_000799949.1 | -
QRCTNOR: quercetin:oxygen 2,3-oxidoreductase (decyclizing) | O2 + Quercetin <-> 2-Protocatechoylphloroglucinolcarboxylate + carbon monoxide | cytosol | - | WP_000639816.1 | -
RCTRNLOR: (R)-(+)-Citronellal:NAD+ Oxidoreductase | H2O + NAD+ + (R)-(+)-Citronellal <-> Citronellate + 2 H+ + NADH | cytosol | - | WP_000799949.1 or A1SI_RS02765 or WP_001289178.1 | -
SCTRNLOR: (S)-(-)-Citronellal:NAD+ Oxidoreductase | H2O + NAD+ + (S)-3,7-Dimethyloct-6-enal <-> Citronellate + 2 H+ + NADH | cytosol | - | WP_000799949.1 or A1SI_RS02765 or WP_001289178.1 | -
TMCOR: thiomorpholine-3-carboxylate:NADP+ 5,6-oxidoreductase | NADP+ + Thiomorpholine 3-carboxylate <-> 3,4-Dehydrothiomorpholine-3-carboxylate + H+ + NADPH | cytosol | - | WP_001179442.1 or A1SI_RS16240 or WP_001028100.1 | -
TMRPNCOR: thiomorpholine-3-carboxylate:NAD+ 5,6-oxidoreductase | NAD+ + Thiomorpholine 3-carboxylate <-> 3,4-Dehydrothiomorpholine-3-carboxylate + H+ + NADH | cytosol | - | A1SI_RS16240 or WP_001179442.1 or WP_001028100.1 | -
VXNTHNNI: violaxanthin-neoxanthin isomerase (epoxide-opening) | Violaxanthin <-> Neoxanthin | cytosol | - | A1SI_RS21480 or A1SI_RS17365 | -
VXTHNNXI: violaxanthin-neoxanthin isomerase (epoxide-opening) | 9-cis-Neoxanthin <-> 9-cis-Violaxanthin | cytosol | - | A1SI_RS17365 or A1SI_RS21480 | -

Genes: WP_000816232.1, A1SI_RS06005, A1SI_RS09485, A1SI_RS01265, A1SI_RS13955, A1SI_RS18485, WP_000801795.1, WP_001186656.1, A1SI_RS20635, WP_000805462.1, A1SI_RS20785, A1SI_RS02765, WP_001289178.1, WP_000799949.1, WP_000639816.1, WP_000098896.1, A1SI_RS12510, WP_001179442.1, A1SI_RS16240, WP_001028100.1, A1SI_RS21480, A1SI_RS17365